Cardiolipin Biosynthesis CL(i-12:0/19:0/i-21:0/i-21:0) (SMP0328046)

Organism: Mus musculus
Category: Metabolite Pathway / Metabolic

Summary:
Cardiolipin (CL) is an important component of the inner mitochondrial membrane where it constitutes about 20% of the total lipid composition. It is essential for the optimal function of numerous enzymes that are involved in mitochondrial energy metabolism (Wikipedia). Cardiolipin biosynthesis occurs mainly in the mitochondria, but there also exists an alternative synthesis route for CDP-diacylglycerol that takes place in the endoplasmic reticulum. This second route may supplement this pathway. All membrane-localized enzymes are coloured dark green in the image. First, dihydroxyacetone phosphate (or glycerone phosphate) from glycolysis is used by the cytosolic enzyme glycerol-3-phosphate dehydrogenase [NAD(+)] to synthesize sn-glycerol 3-phosphate. Second, the mitochondrial outer membrane enzyme glycerol-3-phosphate acyltransferase esterifies an acyl-group to the sn-1 position of sn-glycerol 3-phosphate to form 1-acyl-sn-glycerol 3-phosphate (lysophosphatidic acid or LPA). Third, the enzyme 1-acyl-sn-glycerol-3-phosphate acyltransferase converts LPA into phosphatidic acid (PA or 1,2-diacyl-sn-glycerol 3-phosphate) by esterifying an acyl-group to the sn-2 position of the glycerol backbone. PA is then transferred to the inner mitochondrial membrane to continue cardiolipin synthesis. Fourth, magnesium-dependent phosphatidate cytidylyltransferase catalyzes the conversion of PA into CDP-diacylglycerol. Fifth, CDP-diacylglycerol--glycerol-3-phosphate 3-phosphatidyltransferase synthesizes phosphatidylglycerophosphate (PGP). Sixth, phosphatidylglycerophosphatase and protein-tyrosine phosphatase dephosphorylates PGP to form phosphatidylglycerol (PG). Last, cardiolipin synthase catalyzes the synthesis of cardiolipin by transferring a phosphatidyl group from a second CDP-diacylglycerol to PG. It requires a divalent metal cation cofactor.

References:
PMID 3027100, PMID 3755721, PMID 3015943, PMID 1721057, PMID 16682971, PMID 16141072